output_orthofinder_from_LF82 (PaulineGHG/aucomana): L-tryptophan biosynthesis
Organism: an organism or community that the file does not name
4 reactions and 4 genes.

1. Anthranilate synthase
   chorismate + L-glutamine <-> H+ + anthranilate + L-glutamate + pyruvate  (cytosol)
   Genes: (ECIAI1_1284) or (ECIAI1_1283)

2. Anthranilate synthase component II
   N-(5-phosphoribosyl)-anthranilate + diphosphate <-> anthranilate + 5-phospho-α-D-ribose 1-diphosphate  (cytosol)
   Genes: ECIAI1_1283

3. Tryptophan synthase
   (1S,2R)-1-C-(indol-3-yl)glycerol 3-phosphate <-> indole + D-glyceraldehyde 3-phosphate  (cytosol)
   Genes: (ECIAI1_1280) or (ECIAI1_1281)

4. Tryptophan synthase
   L-serine + indole -> L-tryptophan + H2O  (cytosol)
   Genes: (ECIAI1_1280) or (ECIAI1_1281)